One subsystem of GCA_002925905.1 (dienerlab/2026_strain_course), a genome-scale metabolic model of an organism or community that the file does not name: 3 reactions and 32 genes.

- H2O + ATP → Phosphate + H+ + ADP in the cytosol. ATP phosphohydrolase (protein-secreting) (EC 7.6.2.2), encoded by PRDB01000001_1_243 or PRDB01000001_1_1299 or PRDB01000001_1_167 or PRDB01000001_1_233 or PRDB01000001_1_532 or PRDB01000001_1_770 or PRDB01000001_1_789 or PRDB01000002_1_342 or PRDB01000002_1_591 or PRDB01000003_1_26 or PRDB01000004_1_438 or PRDB01000007_1_65 or PRDB01000010_1_106 or PRDB01000010_1_107 or PRDB01000010_1_123 or PRDB01000011_1_78 or PRDB01000014_1_172 or PRDB01000015_1_107 or PRDB01000017_1_4 or PRDB01000017_1_65 or PRDB01000024_1_52.
- H2O [cytosol] + ATP [cytosol] + Phosphate [extracellular space] → 2 Phosphate [cytosol] + H+ [cytosol] + ADP [cytosol]. phosphate-transporting ATPase (EC 3.6.3.27, 3.A.1.7.-, 7.3.2.1), encoded by PRDB01000001_1_233 or PRDB01000001_1_234 or PRDB01000001_1_235 or PRDB01000001_1_236 or PRDB01000002_1_19 or PRDB01000004_1_12 or PRDB01000004_1_438 or PRDB01000004_1_439 or PRDB01000004_1_440 or PRDB01000004_1_441 or PRDB01000007_1_27 or PRDB01000024_1_70.
- H+ [extracellular space] + Arsenate [extracellular space] ⇌ H+ [cytosol] + Arsenate [cytosol]. Arsenite transporter, encoded by PRDB01000015_1_42.

Genes: PRDB01000001_1_243, PRDB01000001_1_1299, PRDB01000001_1_167, PRDB01000001_1_233, PRDB01000001_1_532, PRDB01000001_1_770, PRDB01000001_1_789, PRDB01000002_1_342, PRDB01000002_1_591, PRDB01000003_1_26, PRDB01000004_1_438, PRDB01000007_1_65, PRDB01000010_1_106, PRDB01000010_1_107, PRDB01000010_1_123, PRDB01000011_1_78, PRDB01000014_1_172, PRDB01000015_1_107, PRDB01000017_1_4, PRDB01000017_1_65, PRDB01000024_1_52, PRDB01000001_1_234, PRDB01000001_1_235, PRDB01000001_1_236, PRDB01000002_1_19, PRDB01000004_1_12, PRDB01000004_1_439, PRDB01000004_1_440, PRDB01000004_1_441, PRDB01000007_1_27, PRDB01000024_1_70, PRDB01000015_1_42

Subsystem: arsenate detoxification I